# Cardiolipin Biosynthesis CL(16:0/18:1(11Z)/18:1(9Z)/18:0) (SMP0092645, PW093666)

Organism: Rattus norvegicus
Category: Metabolite Pathway / Metabolic

## Summary
Cardiolipin (CL) is an important component of the inner mitochondrial membrane where it constitutes about 20% of the total lipid composition. It is essential for the optimal function of numerous enzymes that are involved in mitochondrial energy metabolism (Wikipedia). Cardiolipin biosynthesis occurs mainly in the mitochondria, but there also exists an alternative synthesis route for CDP-diacylglycerol that takes place in the endoplasmic reticulum. This second route may supplement this pathway. All membrane-localized enzymes are coloured dark green in the image. First, dihydroxyacetone phosphate (or glycerone phosphate) from glycolysis is used by the cytosolic enzyme glycerol-3-phosphate dehydrogenase [NAD(+)] to synthesize sn-glycerol 3-phosphate. Second, the mitochondrial outer membrane enzyme glycerol-3-phosphate acyltransferase esterifies an acyl-group to the sn-1 position of sn-glycerol 3-phosphate to form 1-acyl-sn-glycerol 3-phosphate (lysophosphatidic acid or LPA). Third, the enzyme 1-acyl-sn-glycerol-3-phosphate acyltransferase converts LPA into phosphatidic acid (PA or 1,2-diacyl-sn-glycerol 3-phosphate) by esterifying an acyl-group to the sn-2 position of the glycerol backbone. PA is then transferred to the inner mitochondrial membrane to continue cardiolipin synthesis. Fourth, magnesium-dependent phosphatidate cytidylyltransferase catalyzes the conversion of PA into CDP-diacylglycerol. Fifth, CDP-diacylglycerol--glycerol-3-phosphate 3-phosphatidyltransferase synthesizes phosphatidylglycerophosphate (PGP). Sixth, phosphatidylglycerophosphatase and protein-tyrosine phosphatase dephosphorylates PGP to form phosphatidylglycerol (PG). Last, cardiolipin synthase catalyzes the synthesis of cardiolipin by transferring a phosphatidyl group from a second CDP-diacylglycerol to PG. It requires a divalent metal cation cofactor.

## Steps
1. NADH + Dihydroxyacetone phosphate + Hydrogen Ion => NAD + Glycerol 3-phosphate; catalysed by Glycerol-3-phosphate dehydrogenase [NAD(+)], cytoplasmic (Gpd1l)
2. Palmityl-CoA + Glycerol 3-phosphate => Coenzyme A + LPA(16:0/0:0); catalysed by Glycerol-3-phosphate acyltransferase 2, mitochondrial (Gpat2)
3. LPA(16:0/0:0) + cis-Vaccenoyl-CoA => Coenzyme A + PA(16:0/18:1(11Z)); catalysed by 1-acylglycerol-3-phosphate O-acyltransferase 1
4. Transport: PA(16:0/18:1(11Z)) [Mitochondrial Outer Membrane] => PA(16:0/18:1(11Z)) [Mitochondrial Inner Membrane]
5. Cytidine triphosphate + PA(16:0/18:1(11Z)) => CDP-DG(16:0/18:1(11Z)) + Pyrophosphate; catalysed by Phosphatidate cytidylyltransferase (Cds2); EC 2.7.7.41
6. CDP-DG(16:0/18:1(11Z)) + Glycerol 3-phosphate => Cytidine monophosphate + PGP(16:0/18:1(11Z)); catalysed by CDP-diacylglycerol--glycerol-3-phosphate 3-phosphatidyltransferase (Pgs1); EC 2.7.8.5
7. Water + PGP(16:0/18:1(11Z)) => PG(16:0/18:1(11Z)) + Phosphate; catalysed by Phosphatidylglycerophosphatase and protein-tyrosine phosphatase 1 (Ptpmt1)
8. CDP-DG(18:1(9Z)/18:0) + PG(16:0/18:1(11Z)) => Cytidine monophosphate + CL(16:0/18:1(11Z)/18:1(9Z)/18:0); catalysed by Cardiolipin synthase (CMP-forming) (Crls1)

## Linked pathways
Glycolysis via Dihydroxyacetone phosphate

## Proteins
Phosphatidate cytidylyltransferase (Cds2, G3V8W2); Phosphatidylglycerophosphatase and protein-tyrosine phosphatase 1 (Ptpmt1, G3V7B6); CDP-diacylglycerol--glycerol-3-phosphate 3-phosphatidyltransferase (Pgs1, D4A5W8); Cardiolipin synthase (CMP-forming) (Crls1, Q5U2V5); Glycerol-3-phosphate dehydrogenase [NAD(+)] (Gpd1l, D3ZAP9); Glycerol-3-phosphate acyltransferase 2, mitochondrial (Gpat2, D3ZI76); 1-acylglycerol-3-phosphate O-acyltransferase 1

## Metabolites
CDP-DG(16:0/18:1(11Z)); CDP-DG(18:1(9Z)/18:0); CL(16:0/18:1(11Z)/18:1(9Z)/18:0); Coenzyme A; Cytidine monophosphate; Cytidine triphosphate; Dihydroxyacetone phosphate; Glycerol 3-phosphate; Hydrogen Ion; LPA(16:0/0:0); NAD; NADH; PA(16:0/18:1(11Z)); PG(16:0/18:1(11Z)); PGP(16:0/18:1(11Z)); Palmityl-CoA; Phosphate; Pyrophosphate; Water; cis-Vaccenoyl-CoA

## References
PMID 15057822, PMID 22673903, PMID 15489334, PMID 15632090